Cardiolipin Biosynthesis CL(14:0/15:0/a-15:0/a-25:0) (SMP0199503, PW201196)

Organism: Homo sapiens
Category: Metabolic

Description
Cardiolipin (CL) is an important component of the inner mitochondrial membrane where it constitutes about 20% of the total lipid composition. It is essential for the optimal function of numerous enzymes that are involved in mitochondrial energy metabolism (Wikipedia). Cardiolipin biosynthesis occurs mainly in the mitochondria, but there also exists an alternative synthesis route for CDP-diacylglycerol that takes place in the endoplasmic reticulum. This second route may supplement this pathway. All membrane-localized enzymes are coloured dark green in the image. First, dihydroxyacetone phosphate (or glycerone phosphate) from glycolysis is used by the cytosolic enzyme glycerol-3-phosphate dehydrogenase [NAD(+)] to synthesize sn-glycerol 3-phosphate. Second, the mitochondrial outer membrane enzyme glycerol-3-phosphate acyltransferase esterifies an acyl-group to the sn-1 position of sn-glycerol 3-phosphate to form 1-acyl-sn-glycerol 3-phosphate (lysophosphatidic acid or LPA). Third, the enzyme 1-acyl-sn-glycerol-3-phosphate acyltransferase converts LPA into phosphatidic acid (PA or 1,2-diacyl-sn-glycerol 3-phosphate) by esterifying an acyl-group to the sn-2 position of the glycerol backbone. PA is then transferred to the inner mitochondrial membrane to continue cardiolipin synthesis. Fourth, magnesium-dependent phosphatidate cytidylyltransferase catalyzes the conversion of PA into CDP-diacylglycerol. Fifth, CDP-diacylglycerol--glycerol-3-phosphate 3-phosphatidyltransferase synthesizes phosphatidylglycerophosphate (PGP). Sixth, phosphatidylglycerophosphatase and protein-tyrosine phosphatase dephosphorylates PGP to form phosphatidylglycerol (PG). Last, cardiolipin synthase catalyzes the synthesis of cardiolipin by transferring a phosphatidyl group from a second CDP-diacylglycerol to PG. It requires a divalent metal cation cofactor.

Reactions among these elements
1. Dihydroxyacetone phosphate + NADH => Glycerol 3-phosphate + NAD; catalysed by Glycerol-3-phosphate dehydrogenase [NAD(+)], cytoplasmic (GPD1)
2. CDP-DG(14:0/15:0) + Glycerol 3-phosphate => PGP(14:0/15:0) + Cytidine monophosphate; catalysed by CDP-diacylglycerol--glycerol-3-phosphate 3-phosphatidyltransferase, mitochondrial
3. Tetradecanoyl-CoA  + Glycerol 3-phosphate => Coenzyme A + LysoPA(14:0/0:0); catalysed by Glycerol-3-phosphate acyltransferase (GPAM), glycerol-3-phosphate acyltransferase
4. LysoPA(14:0/0:0) + Pentadecanoyl-CoA => Coenzyme A + PA(14:0/15:0); catalysed by 1-Acyl-sn-glycerol-3-phosphate acyltransferase epsilon

Proteins
Glycerol-3-phosphate dehydrogenase [NAD(+)], cytoplasmic (GPD1, P21695); 1-Acyl-sn-glycerol-3-phosphate acyltransferase epsilon (AGPAT5, Q9NUQ2); Phosphatidate cytidylyltransferase 2 (CDS2, O95674); CDP-diacylglycerol--glycerol-3-phosphate 3-phosphatidyltransferase, mitochondrial (PGS1, Q32NB8); Phosphatidylglycerophosphatase and protein-tyrosine phosphatase 1 (PTPMT1, Q8WUK0); Cardiolipin synthase (CRLS1, Q9UJA2); Glycerol-3-phosphate acyltransferase

Genes in the diagram
GPAM

Metabolites
CDP-DG(14:0/15:0); CDP-DG(a-15:0/a-25:0); Coenzyme A; Cytidine monophosphate; Cytidine triphosphate; Dihydroxyacetone phosphate; Glycerol 3-phosphate; Hydrogen Ion; LysoPA(14:0/0:0); NAD; NADH; PA(14:0/15:0); Pentadecanoyl-CoA; PG(16:0/16:0); PGP(14:0/15:0); Phosphate; Pyrophosphate; Tetradecanoyl-CoA ; Water

References
PMID 16678169, PMID 21173190, PMID 22409430, PMID 16460752, PMID 24549054, PMID 7772607, PMID 14702039, PMID 17974005